Pyrimidine metabolism in Streptococcus mutans LJ23
Subsystem of Path2Models BMID000000142231, a genome-scale metabolic model of Streptococcus mutans LJ23. It holds 57 reactions and 43 genes.
The model assigns no subsystems; reactions are grouped by the KEGG pathway of their KEGG reaction, so a group may be only a fragment of its pathway. Arrows are two-way because the pipeline did not curate directions.

reaction | equation | compartment | EC | gene rule | PMID
MNXR56029_i: ATP:UMP phosphotransferase | UDP + ADP <-> ATP + UMP(2-) | intracellular | 2.7.4.14, 2.7.4.22, 2.7.4.25, 2.7.4.4 | SMULJ23_0506 or SMULJ23_1304 | -
MNXR56037_i: UMP:diphosphate phospho-alpha-D-ribosyltransferase | uracil + 5-phosphoribosyl diphosphate <-> diphosphate(3-) + UMP(2-) | intracellular | 2.4.2.9 | SMULJ23_0460 or SMULJ23_1156 | -
MNXR55810_i: Orotidine-5'-phosphate:diphosphate phospho-alpha-D-ribosyl-transferase | orotate + 5-phosphoribosyl diphosphate <-> diphosphate(3-) + orotidine 5'-phosphate(3-) | intracellular | 2.4.2.10 | SMULJ23_0832 | -
MNXR3967_i: orotidine-5'-phosphate carboxy-lyase (UMP-forming) | H(+) + orotidine 5'-phosphate(3-) <-> CO(2) + UMP(2-) | intracellular | 4.1.1.23 | SMULJ23_0831 | -
MNXR5306_i: ATP:uridine 5'-phosphotransferase | H(+) + ADP + UMP(2-) <-> uridine + ATP | intracellular | 2.7.1.48 | SMULJ23_0718 | -
MNXR59210_i: UTP:uridine 5'-phosphotransferase | 2 H(+) + UDP + UMP(2-) <-> UTP (3-) + uridine | intracellular | 2.7.1.48 | SMULJ23_0718 | -
MNXR56043_i: GTP:uridine 5'-phosphotransferase | H(+) + uridine + GTP <-> H(+) + GDP(2-) + UMP(2-) | intracellular | 2.7.1.48 | SMULJ23_0718 | -
MNXR55181_i: GTP:cytidine 5'-phosphotransferase | H(+) + cytidine + GTP <-> H(+) + GDP(2-) + CMP | intracellular | 2.7.1.-, 2.7.1.48 | SMULJ23_0718 | -
MNXR56044_i: ITP:uridine 5'-phosphotransferase | 2 H(+) + UMP(2-) + IDP <-> uridine + ITP(3-) | intracellular | 2.7.1.48 | SMULJ23_0718 | -
MNXR59209_i: ITP:cytidine 5'-phosphotransferase | 2 H(+) + CMP + IDP <-> cytidine + ITP(3-) | intracellular | 2.7.1.48 | SMULJ23_0718 | -
MNXR1376_i: ATP:cytidine 5'-phosphotransferase | H(+) + CMP + ADP <-> ATP + cytidine | intracellular | 2.7.1.-, 2.7.1.48, 2.7.1.76 | SMULJ23_0718 | -
MNXR59163_i: UTP:cytidine 5'-phosphotransferase | 2 H(+) + UDP + CMP <-> UTP (3-) + cytidine | intracellular | 2.7.1.48 | SMULJ23_0718 | -
MNXR59265_i: dATP:cytidine 5'-phosphotransferase | H(+) + CMP + dADP <-> dATP + cytidine | intracellular | 2.7.1.48 | SMULJ23_0718 | -
MNXR59318_i: dGTP:cytidine 5'-phosphotransferase | 2 H(+) + CMP + dGDP <-> cytidine + dGTP(3-) | intracellular | 2.7.1.48 | SMULJ23_0718 | -
MNXR59319_i: dTTP:cytidine 5'-phosphotransferase | 2 H(+) + dTDP + CMP <-> cytidine + dTTP(3-) | intracellular | 2.7.1.48 | SMULJ23_0718 | -
MNXR59359_i: dCTP:cytidine 5'-phosphotransferase | 2 H(+) + CMP + dCDP <-> cytidine + dCTP(3-) | intracellular | 2.7.1.48 | SMULJ23_0718 | -
MNXR59360_i: dUTP:cytidine 5'-phosphotransferase | 2 H(+) + CMP + dUDP <-> cytidine + dUTP(3-) | intracellular | 2.7.1.48 | SMULJ23_0718 | -
MNXR1374_i: Cytidine aminohydrolase | H(+) + H2O + cytidine <-> NH4(+) + uridine | intracellular | 3.5.4.5 | SMULJ23_0917 | -
MNXR1317_i: UTP:ammonia ligase (ADP-forming) | 2 H(+) + CTP(3-) + ADP + phosphate <-> UTP (3-) + NH4(+) + ATP | intracellular | 6.3.4.2 | SMULJ23_0078 | -
MNXR1461_i: dCMP aminohydrolase | H(+) + H2O + dCMP(2-) <-> NH4(+) + dUMP | intracellular | 3.5.4.12, 3.5.4.14 | SMULJ23_0310 | -
MNXR1816_i: dUTP nucleotidohydrolase | H2O + dUTP(3-) <-> H(+) + diphosphate(3-) + dUMP | intracellular | 3.6.1.19, 3.6.1.23 | SMULJ23_1646 or SMULJ23_0419 | -
MNXR56041_i: ATP:dUMP phosphotransferase | dUDP + ADP <-> dUMP + ATP | intracellular | 2.7.4.14, 2.7.4.22, 2.7.4.25, 2.7.4.4, 2.7.4.9, 2.7.4.- | SMULJ23_0470 | -
MNXR1812_i: ATP:deoxyuridine 5'-phosphotransferase | H(+) + dUMP + ADP <-> ATP + 2'-deoxyuridine | intracellular | 2.7.1.21, 2.7.1.76 | SMULJ23_0949 | -
MNXR1478_i: Deoxycytidine aminohydrolase | H(+) + H2O + 2'-deoxycytidine <-> NH4(+) + 2'-deoxyuridine | intracellular | 3.5.4.14, 3.5.4.5 | SMULJ23_0917 | -
MNXR1813_i: deoxyuridine:orthophosphate 2-deoxy-D-ribosyltransferase | 2'-deoxyuridine + phosphate <-> uracil + 2-deoxy-alpha-D-ribose 1-phosphate(2-) | intracellular | 2.4.2.1, 2.4.2.2, 2.4.2.23, 2.4.2.4 | SMULJ23_0824 or SMULJ23_0826 | -
MNXR5095_i: 5,10-Methylenetetrahydrofolate:dUMP C-methyltransferase | (6R)-5,10-methylenetetrahydrofolate + dUMP <-> dTMP + dihydrofolate(2-) | intracellular | 2.1.1.45 | SMULJ23_1081 | -
MNXR55303_i: ATP:dTMP phosphotransferase | dTDP + ADP <-> dTMP + ATP | intracellular | 2.7.4.12, 2.7.4.9 | SMULJ23_0470 | -
MNXR5091_i: ATP:thymidine 5'-phosphotransferase | H(+) + dTMP + ADP <-> ATP + thymidine | intracellular | 2.7.1.21 | SMULJ23_0949 | -
MNXR59158_i: UTP:RNA uridylyltransferase | diphosphate(3-) + A 3'-phosphopolynucleotide <-> UTP (3-) + A 3'-phosphopolynucleotide | intracellular | 2.7.7.48, 2.7.7.52, 2.7.7.6 | SMULJ23_0077 or SMULJ23_0190 or SMULJ23_0191 or SMULJ23_1511 or SMULJ23_1747 | -
MNXR59153_i: polyribonucleotide:phosphate uridylyltransferase | UDP + A 3'-phosphopolynucleotide <-> A 3'-phosphopolynucleotide + phosphate | intracellular | 2.7.7.8 | SMULJ23_0125 | -
MNXR59157_i: CTP:RNA cytidylyltransferase (DNA-directed) | A 3'-phosphopolynucleotide + CTP(3-) <-> diphosphate(3-) + A 3'-phosphopolynucleotide | intracellular | 2.7.7.48, 2.7.7.6 | SMULJ23_0077 or SMULJ23_0190 or SMULJ23_0191 or SMULJ23_1511 or SMULJ23_1747 | -
MNXR59155_i: polyribonucleotide:phosphate cytidylyltransferase | CDP + A 3'-phosphopolynucleotide <-> A 3'-phosphopolynucleotide + phosphate | intracellular | 2.7.7.8 | SMULJ23_0125 | -
MNXR14584_i: Deoxycytidine triphosphate:DNA deoxynucleotidyltransferase (DNA-directed) | diphosphate(3-) + DNA <-> dCTP(3-) + DNA | intracellular | 2.7.7.7 | SMULJ23_0002 or SMULJ23_0102 or SMULJ23_0471 or SMULJ23_0544 or SMULJ23_0853 or SMULJ23_1362 or SMULJ23_1670 | -
MNXR59354_i: dCTP:uridine 5'-phosphotransferase | 2 H(+) + dCDP + UMP(2-) <-> uridine + dCTP(3-) | intracellular | 2.7.1.48 | SMULJ23_0718 | -
MNXR4649_i: 2'-Deoxyuridine 5'-triphosphate:oxydized-thioredoxin 2'-oxidoreductase | thioredoxin + CTP(3-) <-> thioredoxin disulfide + H2O + dCTP(3-) | intracellular | 1.17.4.2 | SMULJ23_1818 | -
MNXR55892_i: 2'-Deoxyuridine 5'-diphosphate:oxidized-thioredoxin 2'-oxidoreductase | thioredoxin + UDP <-> thioredoxin disulfide + H2O + dUDP | intracellular | 1.17.4.1 | SMULJ23_1324 or SMULJ23_1325 | -
MNXR59355_i: dUTP:uridine 5'-phosphotransferase | 2 H(+) + dUDP + UMP(2-) <-> uridine + dUTP(3-) | intracellular | 2.7.1.48 | SMULJ23_0718 | -
MNXR4651_i: 2'-Deoxyuridine 5'-triphosphate:oxydized-thioredoxin 2'-oxidoreductase | thioredoxin disulfide + H2O + dUTP(3-) <-> UTP (3-) + thioredoxin | intracellular | 1.17.4.2 | SMULJ23_1818 | -
MNXR5117_i: NADPH:oxidized-thioredoxin oxidoreductase | H(+) + thioredoxin disulfide + NADPH <-> thioredoxin + NADP(+) | intracellular | 1.6.4.5, 1.8.1.9 | SMULJ23_0145 or SMULJ23_1144 or SMULJ23_1524 | -
MNXR55890_i: 2'-Deoxycytidine diphosphate:oxidized-thioredoxin 2'-oxidoreductase | thioredoxin + CDP <-> thioredoxin disulfide + H2O + dCDP | intracellular | 1.17.4.1 | SMULJ23_1324 or SMULJ23_1325 | -
MNXR55188_i: ATP:dCMP phosphotransferase | dCDP + ADP <-> dCMP(2-) + ATP | intracellular | 2.7.4.14, 2.7.4.25, 2.7.4.- | SMULJ23_1304 | -
MNXR55753_i: dCDP nucleotidohydrolase | H2O + dCDP <-> H(+) + dCMP(2-) + phosphate | intracellular | 3.6.1.12, 3.6.1.15, 3.6.1.19, 3.6.1.6, 3.6.1.9 | SMULJ23_1304 | -
MNXR32700_i: UTP:L-glutamine amido-ligase (ADP-forming) | 2 H(+) + CTP(3-) + ADP + L-glutamate + phosphate <-> UTP (3-) + H2O + ATP + L-glutamine zwitterion | intracellular | 6.3.4.2 | SMULJ23_0078 | -
MNXR33037_i: hydrogen-carbonate:L-glutamine amido-ligase (ADP-forming, carbamate-phosphorylating) | H2O + 2 ATP + L-glutamine zwitterion + bicarbonate <-> 2 H(+) + carbamoyl phosphate(2-) + 2 ADP + L-glutamate + phosphate | intracellular | 6.3.5.5 | SMULJ23_1152 or SMULJ23_1153 | -
MNXR856_i: carbamoyl-phosphate:L-aspartate carbamoyltransferase | H(+) + N-carbamoyl-L-aspartate(2-) + phosphate <-> carbamoyl phosphate(2-) + L-aspartate(1-) | intracellular | 2.1.3.2 | SMULJ23_1154 | -
MNXR3903_i: Uridine triphosphate pyrophosphohydrolase | H(+) + diphosphate(3-) + UMP(2-) <-> UTP (3-) + H2O | intracellular | 3.1.3.31, 3.1.4.1, 3.6.1.19, 3.6.1.23, 3.6.1.8, 3.6.1.9 | SMULJ23_0419 | -
MNXR59266_i: dATP:uridine 5'-phosphotransferase | H(+) + dADP + UMP(2-) <-> dATP + uridine | intracellular | 2.7.1.48 | SMULJ23_0718 | -
MNXR59295_i: dGTP:uridine 5'-phosphotransferase | 2 H(+) + dGDP + UMP(2-) <-> uridine + dGTP(3-) | intracellular | 2.7.1.48 | SMULJ23_0718 | -
MNXR59320_i: dTTP:uridine 5'-phosphotransferase | 2 H(+) + dTDP + UMP(2-) <-> uridine + dTTP(3-) | intracellular | 2.7.1.48 | SMULJ23_0718 | -
MNXR14585_i: deoxythymidine triphosphate:DNA deoxynucleotidyltransferase (DNA-directed) | diphosphate(3-) + DNA <-> dTTP(3-) + DNA | intracellular | 2.7.7.7 | SMULJ23_0002 or SMULJ23_0102 or SMULJ23_0471 or SMULJ23_0544 or SMULJ23_0853 or SMULJ23_1362 or SMULJ23_1670 | -
MNXR4547_i: Cytidine:orthophosphate alpha-D-ribosyltransferase | cytidine + phosphate <-> alpha-D-ribose 1-phosphate(2-) + cytosine | intracellular | 2.4.2.2 | SMULJ23_0915 | -
MNXR57736_i: Cytidine ribohydrolase | H2O + cytidine <-> beta-D-ribose + cytosine | intracellular | 3.2.2.1, 3.2.2.3, 3.2.2.8 | SMULJ23_0915 | -
MNXR9364_i: (S)-dihydroorotate:fumarate oxidoreductase | orotate + succinate(2-) <-> (S)-dihydroorotate + fumarate(2-) | intracellular | 1.3.98.1 | SMULJ23_0830 or SMULJ23_1390 | -
MNXR1576_i: (S)-dihydroorotate amidohydrolase | H2O + (S)-dihydroorotate <-> H(+) + N-carbamoyl-L-aspartate(2-) | intracellular | 3.5.2.3 | SMULJ23_0839 | -
MNXR59294_i: (S)-dihydroorotate:quinone oxidoreductase | orotate + a quinol <-> a quinone + (S)-dihydroorotate | intracellular | 1.3.5.2 | SMULJ23_0830 or SMULJ23_1390 | -
MNXR5700_i: (S)-dihydroorotate:NAD+ oxidoreductase | H(+) + NADH(2-) + orotate <-> (S)-dihydroorotate + NAD(+) | intracellular | 1.3.1.14, 1.3.3.2, 1.3.99.11 | SMULJ23_0830 or SMULJ23_1390 | -
MNXR55182_i: ATP:CMP phosphotransferase | CDP + ADP <-> ATP + CMP | intracellular | 2.7.4.14, 2.7.4.25, 2.7.4.3 | SMULJ23_1304 | -